One subsystem of AGORA2 Erysipelothrix rhusiopathiae str Fujisawa, a genome-scale metabolic model of Erysipelothrix rhusiopathiae str Fujisawa, version 2.01: 4 reactions and 3 genes.

1. Glyoxylate Oxidase
   glyoxylate + H2O + NAD+ → 2 H+ + NADH + oxalate(2-)  (cytosol)
   Genes: ERH_RS08530
   MetaNetX MNXR100304

2. Phosphoglycolate Phosphatase, EC 3.1.3.18
   2-phosphonatoglycolate(3-) + H2O → glycolate + phosphate  (cytosol)
   Genes: ERH_RS02350
   MetaNetX MNXR4193

3. tartronate semialdehyde reductase irreversible
   2-Hydroxy-3-oxopropanoate + H+ + NADH → D-glycerate + NAD+  (cytosol)
   Genes: ERH_RS02525

4. tartronate semialdehyde reductase, NADP, EC 1.1.1.60
   2-Hydroxy-3-oxopropanoate + H+ + NADPH ⇌ D-glycerate + NADP+  (cytosol)
   Genes: ERH_RS02525
   MetaNetX MNXR6034

Genes: ERH_RS08530, ERH_RS02350, ERH_RS02525

Subsystem: Glyoxylate and dicarboxylate metabolism